Glycerolipid metabolism in Neisseria meningitidis LNP21362
Subsystem of 1386087.3 (emmamglass/Bacterial_Pathogens_GENRE_Database), a genome-scale metabolic model of Neisseria meningitidis LNP21362. It holds 4 reactions and 9 genes.
The model file names no subsystems; reactions are grouped by the subsystem or pathway that their identifiers have in BiGG, VMH, KEGG or MetaCyc, so a group may be only a fragment of its pathway.
The model names genes by KEGG entries, such as hsd:SD1D_2114. These are probably homologs, not this organism's own genes.

reaction | equation | compartment | EC | gene rule | PMID
rxn06850_c: Phosphatidylglycerol:Membrane-Derived-Oligosaccharide-D-Glucose Glycerophosphotransferase | Phosphatidylglycerol + Diglucosyl-diacylglycerol <=> Glycerophosphoglycoglycerolipid + 1,2-Diacyl-sn-glycerol | cytosol | 2.7.8.20 | hsd:SD1D_2114 or rxy:Rxyl_0854 | -
rxn06139_c: ATP:1,2-diacylglycerol 3-phosphotransferase | ATP + 1,2-Diacyl-sn-glycerol <=> ADP + H+ + 1,2-diacyl-sn-glycerol 3-phosphate | cytosol | 2.7.1.107 | nme:NMB1558 or apr:Apre_0330 | -
rxn06140_c: Acyl-Coa:1-Acyl-Sn-Glycerol-3-Phosphate 2-O-Acyltransferase | 1,2-diacyl-sn-glycerol 3-phosphate + CoA + 2 H+ <=> 1-Acyl-sn-glycerol 3-phosphate + Acyl-CoA | cytosol | 2.3.1.51 | mpz:Marpi_1870 or nme:NMB1294 or nme:NMB2034 | -
rxn05901_c: acyl-CoA:sn-glycerol-3-phosphate 1-O-acyltransferase | Glycerol-3-phosphate + H+ + Acyl-CoA <=> CoA + 1-Acyl-sn-glycerol 3-phosphate | cytosol | 2.3.1.15 | nme:NMB1062 or nmh:NMBH4476_1853 | -